Pathway: Two-component system - Heyndrickxia coagulans DSM 1 = ATCC 7050
KEGG pathway bcoa02020
Organism: Heyndrickxia coagulans DSM 1 = ATCC 7050 (Prokaryotes > Bacteria > Bacilli > Heyndrickxia)
Derived from the reference map by orthology, which does not show that the pathway is active here.
Class: Environmental Information Processing > Signal transduction

[Interactions and regulation (reference wiring, genes placed by orthology)]
  Orthophosphate is linked to BF29_3225 [phoR] (relation type not given).
  BF29_3225 [phoR] activates phoP by phosphorylation.
  phoP induces expression of BF29_2134 [ALP].
  degS activates BF29_3162 [degU] by phosphorylation.
  Oxygen is linked to BF29_642 [resE] (relation type not given).
  BF29_642 [resE] activates BF29_643 [resD] by phosphorylation.
  BF29_643 [resD] induces expression of BF29_24 [COX15].
  BF29_2239 [vicK] activates yycF by phosphorylation.
  Bacitracin is linked to BF29_349 [bceS] (relation type not given).
  BF29_349 [bceS] activates BF29_350 [bceR] by phosphorylation.
  BF29_350 [bceR] induces expression of BF29_348 [bceA] and BF29_347 [bceB].
  rpoN induces expression of BF29_941 [pilA].
  The complex of BF29_1113 [cheA]/BF29_184 [cheA] + BF29_1497 [mcp] group (BF29_1497 [mcp], BF29_2053 [mcp], BF29_277 [mcp], BF29_3157 [mcp]) + BF29_185 [cheW]/BF29_685 [cheW] activates cheY/BF29_174 [cheY], BF29_183 [cheB] and BF29_3461 [cheV] by phosphorylation.
  BF29_183 [cheB] inhibits BF29_1497 [mcp] group by demethylation.
  BF29_1112 [cheR]/BF29_606 [cheR] activates BF29_1497 [mcp] group by methylation.
  BF29_298 [arlS] activates BF29_297 [arlR] by phosphorylation.
  BF29_1734 [kinB] activates spo0F by phosphorylation.
  spo0F activates BF29_921 [spo0B] by phosphorylation.
  BF29_921 [spo0B] activates spo0A by phosphorylation.
  BF29_3440 [kinC] activates spo0A and spo0F by phosphorylation.
  BF29_3447 [kinE] activates spo0F and spo0A by phosphorylation.
  Magnesium cation/Citrate is linked to BF29_2792 [citS] (relation type not given).
  BF29_2792 [citS] activates citT by phosphorylation.
  Pyruvate activates BF29_1520 [pyrS].
  BF29_1520 [pyrS] activates ypdB by phosphorylation.
  ypdB induces expression of BF29_1518 [oxlT].
  flgM inhibits sigD.

[Genes]
  BF29_3225: sensory box protein [K07636; EC 2.7.13.3]
  phoP (BF29_3223): alkaline phosphatase synthesis transcriptional regulatory protein phoP [K07658]
  BF29_2134: alkaline phosphatase family protein [K01077; EC 3.1.3.1]
  pstS (BF29_3227): phosphate binding family protein [K02040]
  fla (BF29_3174): flagellin [K02406]
  sigD (BF29_188): RNA polymerase sigma-D factor [K02405]
  BF29_1562: motA/TolQ/ExbB proton channel family protein [K02556]
  BF29_642: HAMP domain protein [K07651; EC 2.7.13.3]
  BF29_643: hypothetical protein [K07775]
  BF29_24: cytochrome oxidase assembly family protein [K02259; EC 1.17.99.9]
  BF29_2239: sensory box protein [K07652; EC 2.7.13.3]
  yycF (BF29_2240): transcriptional regulatory protein yycF [K07668]
  dnaA (BF29_2271): chromosomal replication initiator protein DnaA [K02313]
  BF29_880: hypothetical protein [K11329]
  BF29_349: histidine kinase-, DNA gyrase B-, and HSP90-like ATPase family protein [K11629; EC 2.7.13.3]
  BF29_350: response regulator [K11630]
  BF29_348: ABC transporter family protein [K11631]
  BF29_347: ftsX-like permease family protein [K11632]
  BF29_281: D-alanyl-D-alanine carboxypeptidase family protein [K07260; EC 3.4.17.14]
  BF29_298: HAMP domain protein [K18940; EC 2.7.13.3]
  BF29_297: response regulator [K18941]
  BF29_1734: histidine kinase-, DNA gyrase B-, and HSP90-like ATPase family protein [K07697; EC 2.7.13.3]
  BF29_3440: sensory box protein [K07698; EC 2.7.13.3]
  BF29_3447: sensory box protein [K13533; EC 2.7.13.3]
  spo0F (BF29_2079): sporulation initiation phosphotransferase F [K02490]
  BF29_921: sensor kinase SpoOB-type, alpha-helical domain protein [K06375; EC 2.7.-.-]
  spo0A (BF29_700): sporulation transcription factor Spo0A [K07699]
  BF29_2792: PAS fold family protein [K11637; EC 2.7.13.3]
  citT (BF29_2793): transcriptional regulatory protein CitT [K11638]
  BF29_1048: glutamate/Leucine/Phenylalanine/Valine dehydrogenase family protein [K00027; EC 1.1.1.38]
  BF29_1520: 5TMR of 5TMR-LYT family protein [K27884; EC 2.7.13.3]
  ypdB (BF29_1519): response regulator [K27885]
  BF29_1518: major Facilitator Superfamily protein [K08177]
  csrA (BF29_3173): carbon storage regulator [K03563]
  degS (BF29_3161): sensor protein degS [K07777; EC 2.7.13.3]
  BF29_3162: bacterial regulatory s, luxR family protein [K07692]
  glnA (BF29_552): glutamine synthetase, type I [K01915; EC 6.3.1.2]
  BF29_2095: acetyl-CoA C-acyltransferase family protein [K00626; EC 2.3.1.9]
  thlA (BF29_2666): acetyl-CoA acetyltransferase [K00626; EC 2.3.1.9]
  BF29_2808: dicarboxylate symporter family protein [K11103]
  rpoN (BF29_1369): RNA polymerase sigma-54 factor [K03092]
  BF29_941: hypothetical protein [K02650]
  BF29_1112: cheR methyltransferase, SAM binding domain protein [K00575; EC 2.1.1.80]
  BF29_606: cheR methyltransferase, SAM binding domain protein [K00575; EC 2.1.1.80]
  BF29_1497: methyl-accepting chemotaxis (MCP) signaling domain protein [K03406]
  BF29_2053: methyl-accepting chemotaxis (MCP) signaling domain protein [K03406]
  BF29_277: methyl-accepting chemotaxis (MCP) signaling domain protein [K03406]
  BF29_3157: methyl-accepting chemotaxis (MCP) signaling domain protein [K03406]
  BF29_185: cheW-like domain protein [K03408]
  BF29_685: cheW-like domain protein [K03408]
  BF29_1113: HAMP domain protein [K03407; EC 2.7.13.3]
  BF29_184: cheW-like domain protein [K03407; EC 2.7.13.3]
  BF29_174: hypothetical protein [K03413]
  cheY (BF29_543): chemotaxis protein CheY [K03413]
  BF29_183: cheB methylesterase family protein [K03412; EC 3.1.1.61, 3.5.1.44]
  BF29_3461: cheW-like domain protein [K03415]
  BF29_2469: bacterial Cytochrome Ubiquinol Oxidase family protein [K00425; EC 7.1.1.7]
  cydB (BF29_2470): cytochrome d ubiquinol oxidase, subunit II [K00426; EC 7.1.1.7]
  flgM (BF29_3168): flagellar biosynthesis anti-sigma factor FlgM [K02398]
